Galactose metabolism in Bacteroides sp. CAG:144
Subsystem of 1262736.0 (lanl/friendlyNets), a genome-scale metabolic model of Bacteroides sp. CAG:144. It holds 4 reactions and 4 genes.
The model file names no subsystems; reactions are grouped by the subsystem or pathway that their identifiers have in BiGG, VMH, KEGG or MetaCyc, so a group may be only a fragment of its pathway.

- D-Tagatose 6-phosphate + ATP => D-Tagatose 1,6-biphosphate + ADP + H+ in the cytosol. ATP:D-tagatose-6-phosphate 1-phosphotransferase (EC 2.7.1.11, 2.7.1.144, 2.7.1.56), encoded by CDA22388.1 or CDA21223.1.
- UDP-glucose <=> UDP-galactose in the cytosol. UDPglucose 4-epimerase (EC 5.1.3.2), encoded by CDA21259.1.
- ATP + Galactose => D-Galactose 1-phosphate + ADP + H+ in the cytosol. ATP:D-galactose 1-phosphotransferase (EC 2.7.1.6), encoded by CDA21718.1.
- H2O + Sucrose => D-Glucose + D-Fructose in the cytosol. sucrose glucohydrolase (EC 3.2.1.10, 3.2.1.20, 3.2.1.48), no gene assigned.